Beta-alanine metabolism in Staphylococcus aureus M0404
Subsystem of AGORA2 Staphylococcus aureus M0404, a genome-scale metabolic model of Staphylococcus aureus M0404, version 2.01. It holds 4 reactions and 3 genes.

reaction | equation | compartment | EC | gene rule | PMID
Aminobutyraldehyde Dehydrogenase | 4-Aminobutanal + H2O + NAD+ → 4-Aminobutanoate + 2 H+ + NADH | cytosol | 1.2.1.-, 1.2.1.19, 1.2.1.3 | B962_RS12590 or B962_RS13490 | -
4-Aminobutyraldehyde:nad[c]+ oxidoreductase | 4-Aminobutanal + H2O + NADP+ ⇌ 4-Aminobutanoate + 2 H+ + NADPH | cytosol | 1.2.1.3 | B962_RS12590 or B962_RS13490 | -
Aspartate 1-Decarboxylase | L-aspartate + H+ → beta-alanine + CO2 | cytosol | 4.1.1.11, 4.1.1.15 | 1224929.3.2308.peg | -
Beta-Aminopropion Aldehyde:NAD+ Oxidoreductase | beta-Aminopropion aldehyde + H2O + NAD+ → beta-alanine + 2 H+ + NADH | cytosol | - | B962_RS12590 or B962_RS13490 | -